One subsystem of BiGGr 562_61487, a genome-scale metabolic model of Escherichia coli (genome 562.61487): 12 reactions and 14 genes.
The model file names no subsystems; reactions are grouped by the subsystem or pathway that their identifiers have in BiGG, VMH, KEGG or MetaCyc, so a group may be only a fragment of its pathway.

- D-glucopyranose 6-phosphate(2-) + NADP(3-) <=> 6-O-phosphonato-D-glucono-1,5-lactone(2-) + hydron + NADPH(4-) in the cytosol. glucose 6-phosphate dehydrogenase (EC 1.1.1.363, 1.1.1.49), encoded by FPCKPFFP_00617.
- 6-O-phosphonato-D-glucono-1,5-lactone(2-) + water => 6-phosphonatooxy-D-gluconate + hydron in the cytosol. 6-phosphogluconolactonase (EC 3.1.1.31), encoded by FPCKPFFP_04466.
- 6-phosphonatooxy-D-gluconate => 2-dehydro-3-deoxy-6-phosphonato-D-gluconate(3-) + water in the cytosol. 6-phosphogluconate dehydratase (EC 4.2.1.12), encoded by FPCKPFFP_00616.
- 2-dehydro-3-deoxy-6-phosphonato-D-gluconate(3-) => glyceraldehyde 3-phosphate(2-) + pyruvate in the cytosol. 2-dehydro-3-deoxy-phosphogluconate aldolase (EC 4.1.2.14, 4.1.2.55), encoded by FPCKPFFP_00615.
- glyceraldehyde 3-phosphate(2-) + sedoheptulose 7-phosphate(2-) <=> D-erythrose 4-phosphate(2-) + beta-D-fructofuranose 6-phosphate(2-) in the cytosol. transaldolase (EC 2.2.1.2), encoded by FPCKPFFP_03640 or FPCKPFFP_01228.
- sedoheptulose 1,7-bisphosphate(4-) <=> glycerone phosphate(2-) + D-erythrose 4-phosphate(2-) in the cytosol. Sedoheptulose 1,7-bisphosphate D-glyceraldehyde-3-phosphate-lyase (EC 4.1.2, 4.1.2.13), encoded by FPCKPFFP_01692.
- D-erythrose 4-phosphate(2-) + D-xylulose 5-phosphate(2-) <=> beta-D-fructofuranose 6-phosphate(2-) + glyceraldehyde 3-phosphate(2-) in the cytosol. transketolase (EC 2.2.1.1), encoded by FPCKPFFP_01702 or FPCKPFFP_01229.
- D-ribofuranose 5-phosphate(2-) + D-xylulose 5-phosphate(2-) <=> glyceraldehyde 3-phosphate(2-) + sedoheptulose 7-phosphate(2-) in the cytosol. transketolase (EC 2.2.1.1), encoded by FPCKPFFP_01702 or FPCKPFFP_01229.
- ATP(4-) + sedoheptulose 7-phosphate(2-) => ADP(3-) + hydron + sedoheptulose 1,7-bisphosphate(4-) in the cytosol. phosphofructokinase (s7p) (EC 2.7.1, 2.7.1.11), encoded by FPCKPFFP_02996.
- 6-phosphonatooxy-D-gluconate + NADP(3-) => carbon dioxide + NADPH(4-) + D-ribulose 5-phosphate(2-) in the cytosol. phosphogluconate dehydrogenase (EC 1.1.1.351, 1.1.1.44), encoded by FPCKPFFP_00798.
- D-ribulose 5-phosphate(2-) <=> D-xylulose 5-phosphate(2-) in the cytosol. ribulose 5-phosphate 3-epimerase (EC 5.1.3.1), encoded by FPCKPFFP_02363.
- D-ribofuranose 5-phosphate(2-) <=> D-ribulose 5-phosphate(2-) in the cytosol. ribose-5-phosphate isomerase (EC 5.3.1.6), encoded by FPCKPFFP_01682 or FPCKPFFP_03181.

Subsystem: Pentose phosphate pathway